One subsystem of The Consensus Genome-Scale Metabolic Model of Yeast (hongzhonglu/digital_cell_course), a genome-scale metabolic model of Saccharomyces cerevisiae S288C: 392 reactions and 28 genes (part 4 of 4).

305. MLCL (2-18:1, 3-16:1, 4-18:1):PC (1-18:1, 2-16:1) acyltransferase, mitochondrial membrane, EC 2.3.1.23
   monolysocardiolipin (2-18:1, 3-16:1, 4-18:1) + phosphatidylcholine (1-18:1, 2-16:1) ⇌ cardiolipin (1-16:1, 2-18:1, 3-16:1, 4-18:1) + 1-acylglycerophosphocholine (18:1)  (mitochondrial membrane)
   Genes: TAZ1
   Evidence: PMID 22345606

306. MLCL (1-16:1, 2-18:1, 4-18:1):PC (1-16:0, 2-16:1) acyltransferase, mitochondrial membrane, EC 2.3.1.23
   monolysocardiolipin (1-16:1, 2-18:1, 4-18:1) + phosphatidylcholine (1-16:0, 2-16:1) ⇌ cardiolipin (1-16:1, 2-18:1, 3-16:1, 4-18:1) + 1-acylglycerophosphocholine (16:0)  (mitochondrial membrane)
   Genes: TAZ1
   Evidence: PMID 22345606

307. MLCL (1-16:1, 2-18:1, 4-18:1):PC (1-16:1, 2-16:1) acyltransferase, mitochondrial membrane, EC 2.3.1.23
   monolysocardiolipin (1-16:1, 2-18:1, 4-18:1) + phosphatidylcholine (1-16:1, 2-16:1) ⇌ cardiolipin (1-16:1, 2-18:1, 3-16:1, 4-18:1) + 1-acylglycerophosphocholine (16:1)  (mitochondrial membrane)
   Genes: TAZ1
   Evidence: PMID 22345606

308. MLCL (1-16:1, 2-18:1, 4-18:1):PC (1-18:0, 2-16:1) acyltransferase, mitochondrial membrane, EC 2.3.1.23
   monolysocardiolipin (1-16:1, 2-18:1, 4-18:1) + phosphatidylcholine (1-18:0, 2-16:1) ⇌ cardiolipin (1-16:1, 2-18:1, 3-16:1, 4-18:1) + 1-acylglycerophosphocholine (18:0)  (mitochondrial membrane)
   Genes: TAZ1
   Evidence: PMID 22345606

309. MLCL (1-16:1, 2-18:1, 4-18:1):PC (1-18:1, 2-16:1) acyltransferase, mitochondrial membrane, EC 2.3.1.23
   monolysocardiolipin (1-16:1, 2-18:1, 4-18:1) + phosphatidylcholine (1-18:1, 2-16:1) ⇌ cardiolipin (1-16:1, 2-18:1, 3-16:1, 4-18:1) + 1-acylglycerophosphocholine (18:1)  (mitochondrial membrane)
   Genes: TAZ1
   Evidence: PMID 22345606

310. MLCL (2-18:1, 3-16:0, 4-18:1):PC (1-18:1, 2-18:1) acyltransferase, mitochondrial membrane, EC 2.3.1.23
   monolysocardiolipin (2-18:1, 3-16:0, 4-18:1) + phosphatidylcholine (1-18:1, 2-18:1) ⇌ 1-acylglycerophosphocholine (18:1) + cardiolipin (1-18:1, 2-18:1, 3-16:0, 4-18:1)  (mitochondrial membrane)
   Genes: TAZ1
   Evidence: PMID 22345606

311. MLCL (2-18:1, 3-16:1, 4-18:1):PC (1-18:1, 2-18:1) acyltransferase, mitochondrial membrane, EC 2.3.1.23
   monolysocardiolipin (2-18:1, 3-16:1, 4-18:1) + phosphatidylcholine (1-18:1, 2-18:1) ⇌ 1-acylglycerophosphocholine (18:1) + cardiolipin (1-18:1, 2-18:1, 3-16:1, 4-18:1)  (mitochondrial membrane)
   Genes: TAZ1
   Evidence: PMID 22345606

312. MLCL (1-16:0, 2-16:1, 4-16:1):PC (1-18:1, 2-16:1) acyltransferase, mitochondrial membrane, EC 2.3.1.23
   monolysocardiolipin (1-16:0, 2-16:1, 4-16:1) + phosphatidylcholine (1-18:1, 2-16:1) ⇌ cardiolipin (1-16:0, 2-16:1, 3-16:1, 4-16:1) + 1-acylglycerophosphocholine (18:1)  (mitochondrial membrane)
   Genes: TAZ1
   Evidence: PMID 22345606

313. MLCL (1-16:0, 2-16:1, 4-16:1):PC (1-16:0, 2-16:1) acyltransferase, mitochondrial membrane, EC 2.3.1.23
   monolysocardiolipin (1-16:0, 2-16:1, 4-16:1) + phosphatidylcholine (1-16:0, 2-16:1) ⇌ cardiolipin (1-16:0, 2-16:1, 3-16:1, 4-16:1) + 1-acylglycerophosphocholine (16:0)  (mitochondrial membrane)
   Genes: TAZ1
   Evidence: PMID 22345606

314. MLCL (1-16:0, 2-16:1, 4-16:1):PC (1-16:1, 2-16:1) acyltransferase, mitochondrial membrane, EC 2.3.1.23
   monolysocardiolipin (1-16:0, 2-16:1, 4-16:1) + phosphatidylcholine (1-16:1, 2-16:1) ⇌ cardiolipin (1-16:0, 2-16:1, 3-16:1, 4-16:1) + 1-acylglycerophosphocholine (16:1)  (mitochondrial membrane)
   Genes: TAZ1
   Evidence: PMID 22345606

315. MLCL (1-16:0, 2-16:1, 4-16:1):PC (1-18:0, 2-16:1) acyltransferase, mitochondrial membrane, EC 2.3.1.23
   monolysocardiolipin (1-16:0, 2-16:1, 4-16:1) + phosphatidylcholine (1-18:0, 2-16:1) ⇌ cardiolipin (1-16:0, 2-16:1, 3-16:1, 4-16:1) + 1-acylglycerophosphocholine (18:0)  (mitochondrial membrane)
   Genes: TAZ1
   Evidence: PMID 22345606

316. MLCL (2-18:1, 3-16:1, 4-18:1):PC (1-18:0, 2-18:1) acyltransferase, mitochondrial membrane, EC 2.3.1.23
   monolysocardiolipin (2-18:1, 3-16:1, 4-18:1) + phosphatidylcholine (1-18:0, 2-18:1) ⇌ 1-acylglycerophosphocholine (18:0) + cardiolipin (1-18:1, 2-18:1, 3-16:1, 4-18:1)  (mitochondrial membrane)
   Genes: TAZ1
   Evidence: PMID 22345606

317. MLCL (1-16:0, 2-16:1, 4-16:1):PC (1-18:0, 2-18:1) acyltransferase, mitochondrial membrane, EC 2.3.1.23
   monolysocardiolipin (1-16:0, 2-16:1, 4-16:1) + phosphatidylcholine (1-18:0, 2-18:1) ⇌ cardiolipin (1-16:0, 2-16:1, 3-18:1, 4-16:1) + 1-acylglycerophosphocholine (18:0)  (mitochondrial membrane)
   Genes: TAZ1
   Evidence: PMID 22345606

318. MLCL (1-16:0, 2-16:1, 4-16:1):PC (1-16:0, 2-18:1) acyltransferase, mitochondrial membrane, EC 2.3.1.23
   monolysocardiolipin (1-16:0, 2-16:1, 4-16:1) + phosphatidylcholine (1-16:0, 2-18:1) ⇌ cardiolipin (1-16:0, 2-16:1, 3-18:1, 4-16:1) + 1-acylglycerophosphocholine (16:0)  (mitochondrial membrane)
   Genes: TAZ1
   Evidence: PMID 22345606

319. MLCL (1-16:0, 2-16:1, 4-16:1):PC (1-16:1, 2-18:1) acyltransferase, mitochondrial membrane, EC 2.3.1.23
   monolysocardiolipin (1-16:0, 2-16:1, 4-16:1) + phosphatidylcholine (1-16:1, 2-18:1) ⇌ cardiolipin (1-16:0, 2-16:1, 3-18:1, 4-16:1) + 1-acylglycerophosphocholine (16:1)  (mitochondrial membrane)
   Genes: TAZ1
   Evidence: PMID 22345606

320. MLCL (1-16:0, 2-16:1, 4-16:1):PC (1-18:1, 2-18:1) acyltransferase, mitochondrial membrane, EC 2.3.1.23
   monolysocardiolipin (1-16:0, 2-16:1, 4-16:1) + phosphatidylcholine (1-18:1, 2-18:1) ⇌ cardiolipin (1-16:0, 2-16:1, 3-18:1, 4-16:1) + 1-acylglycerophosphocholine (18:1)  (mitochondrial membrane)
   Genes: TAZ1
   Evidence: PMID 22345606

321. MLCL (1-16:0, 2-16:1, 4-18:1):PC (1-18:1, 2-16:1) acyltransferase, mitochondrial membrane, EC 2.3.1.23
   monolysocardiolipin (1-16:0, 2-16:1, 4-18:1) + phosphatidylcholine (1-18:1, 2-16:1) ⇌ cardiolipin (1-16:0, 2-16:1, 3-16:1, 4-18:1) + 1-acylglycerophosphocholine (18:1)  (mitochondrial membrane)
   Genes: TAZ1
   Evidence: PMID 22345606

322. MLCL (1-16:0, 2-16:1, 4-18:1):PC (1-16:0, 2-16:1) acyltransferase, mitochondrial membrane, EC 2.3.1.23
   monolysocardiolipin (1-16:0, 2-16:1, 4-18:1) + phosphatidylcholine (1-16:0, 2-16:1) ⇌ cardiolipin (1-16:0, 2-16:1, 3-16:1, 4-18:1) + 1-acylglycerophosphocholine (16:0)  (mitochondrial membrane)
   Genes: TAZ1
   Evidence: PMID 22345606

323. MLCL (1-16:0, 2-16:1, 4-18:1):PC (1-16:1, 2-16:1) acyltransferase, mitochondrial membrane, EC 2.3.1.23
   monolysocardiolipin (1-16:0, 2-16:1, 4-18:1) + phosphatidylcholine (1-16:1, 2-16:1) ⇌ cardiolipin (1-16:0, 2-16:1, 3-16:1, 4-18:1) + 1-acylglycerophosphocholine (16:1)  (mitochondrial membrane)
   Genes: TAZ1
   Evidence: PMID 22345606

324. MLCL (1-16:0, 2-16:1, 4-18:1):PC (1-18:0, 2-16:1) acyltransferase, mitochondrial membrane, EC 2.3.1.23
   monolysocardiolipin (1-16:0, 2-16:1, 4-18:1) + phosphatidylcholine (1-18:0, 2-16:1) ⇌ cardiolipin (1-16:0, 2-16:1, 3-16:1, 4-18:1) + 1-acylglycerophosphocholine (18:0)  (mitochondrial membrane)
   Genes: TAZ1
   Evidence: PMID 22345606

325. MLCL (1-16:0, 2-16:1, 4-18:1):PC (1-18:0, 2-18:1) acyltransferase, mitochondrial membrane, EC 2.3.1.23
   monolysocardiolipin (1-16:0, 2-16:1, 4-18:1) + phosphatidylcholine (1-18:0, 2-18:1) ⇌ 1-acylglycerophosphocholine (18:0) + cardiolipin (1-16:0, 2-16:1, 3-18:1, 4-18:1)  (mitochondrial membrane)
   Genes: TAZ1
   Evidence: PMID 22345606

326. MLCL (1-16:1, 2-16:1, 4-18:1):PC (1-18:0, 2-18:1) acyltransferase, mitochondrial membrane, EC 2.3.1.23
   monolysocardiolipin (1-16:1, 2-16:1, 4-18:1) + phosphatidylcholine (1-18:0, 2-18:1) ⇌ 1-acylglycerophosphocholine (18:0) + cardiolipin (1-16:1, 2-16:1, 3-18:1, 4-18:1)  (mitochondrial membrane)
   Genes: TAZ1
   Evidence: PMID 22345606

327. MLCL (1-18:0, 2-16:1, 4-16:1):PC (1-18:0, 2-16:1) acyltransferase, mitochondrial membrane, EC 2.3.1.23
   monolysocardiolipin (1-18:0, 2-16:1, 4-16:1) + phosphatidylcholine (1-18:0, 2-16:1) ⇌ cardiolipin (1-18:0, 2-16:1, 3-16:1, 4-16:1) + 1-acylglycerophosphocholine (18:0)  (mitochondrial membrane)
   Genes: TAZ1
   Evidence: PMID 22345606

328. MLCL (1-18:0, 2-16:1, 4-16:1):PC (1-16:0, 2-16:1) acyltransferase, mitochondrial membrane, EC 2.3.1.23
   monolysocardiolipin (1-18:0, 2-16:1, 4-16:1) + phosphatidylcholine (1-16:0, 2-16:1) ⇌ cardiolipin (1-18:0, 2-16:1, 3-16:1, 4-16:1) + 1-acylglycerophosphocholine (16:0)  (mitochondrial membrane)
   Genes: TAZ1
   Evidence: PMID 22345606

329. MLCL (1-18:0, 2-16:1, 4-16:1):PC (1-16:1, 2-16:1) acyltransferase, mitochondrial membrane, EC 2.3.1.23
   monolysocardiolipin (1-18:0, 2-16:1, 4-16:1) + phosphatidylcholine (1-16:1, 2-16:1) ⇌ cardiolipin (1-18:0, 2-16:1, 3-16:1, 4-16:1) + 1-acylglycerophosphocholine (16:1)  (mitochondrial membrane)
   Genes: TAZ1
   Evidence: PMID 22345606

330. MLCL (1-18:0, 2-16:1, 4-16:1):PC (1-18:1, 2-16:1) acyltransferase, mitochondrial membrane, EC 2.3.1.23
   monolysocardiolipin (1-18:0, 2-16:1, 4-16:1) + phosphatidylcholine (1-18:1, 2-16:1) ⇌ cardiolipin (1-18:0, 2-16:1, 3-16:1, 4-16:1) + 1-acylglycerophosphocholine (18:1)  (mitochondrial membrane)
   Genes: TAZ1
   Evidence: PMID 22345606

331. MLCL (1-16:0, 2-16:1, 4-18:1):PC (1-18:1, 2-18:1) acyltransferase, mitochondrial membrane, EC 2.3.1.23
   monolysocardiolipin (1-16:0, 2-16:1, 4-18:1) + phosphatidylcholine (1-18:1, 2-18:1) ⇌ 1-acylglycerophosphocholine (18:1) + cardiolipin (1-16:0, 2-16:1, 3-18:1, 4-18:1)  (mitochondrial membrane)
   Genes: TAZ1
   Evidence: PMID 22345606

332. MLCL (1-16:1, 2-16:1, 4-18:1):PC (1-18:1, 2-18:1) acyltransferase, mitochondrial membrane, EC 2.3.1.23
   monolysocardiolipin (1-16:1, 2-16:1, 4-18:1) + phosphatidylcholine (1-18:1, 2-18:1) ⇌ 1-acylglycerophosphocholine (18:1) + cardiolipin (1-16:1, 2-16:1, 3-18:1, 4-18:1)  (mitochondrial membrane)
   Genes: TAZ1
   Evidence: PMID 22345606

333. MLCL (1-18:0, 2-16:1, 4-16:1):PC (1-18:1, 2-18:1) acyltransferase, mitochondrial membrane, EC 2.3.1.23
   monolysocardiolipin (1-18:0, 2-16:1, 4-16:1) + phosphatidylcholine (1-18:1, 2-18:1) ⇌ cardiolipin (1-18:0, 2-16:1, 3-18:1, 4-16:1) + 1-acylglycerophosphocholine (18:1)  (mitochondrial membrane)
   Genes: TAZ1
   Evidence: PMID 22345606

334. MLCL (1-18:0, 2-16:1, 4-16:1):PC (1-16:0, 2-18:1) acyltransferase, mitochondrial membrane, EC 2.3.1.23
   monolysocardiolipin (1-18:0, 2-16:1, 4-16:1) + phosphatidylcholine (1-16:0, 2-18:1) ⇌ cardiolipin (1-18:0, 2-16:1, 3-18:1, 4-16:1) + 1-acylglycerophosphocholine (16:0)  (mitochondrial membrane)
   Genes: TAZ1
   Evidence: PMID 22345606

335. MLCL (1-18:0, 2-16:1, 4-16:1):PC (1-16:1, 2-18:1) acyltransferase, mitochondrial membrane, EC 2.3.1.23
   monolysocardiolipin (1-18:0, 2-16:1, 4-16:1) + phosphatidylcholine (1-16:1, 2-18:1) ⇌ cardiolipin (1-18:0, 2-16:1, 3-18:1, 4-16:1) + 1-acylglycerophosphocholine (16:1)  (mitochondrial membrane)
   Genes: TAZ1
   Evidence: PMID 22345606

336. MLCL (1-18:0, 2-16:1, 4-16:1):PC (1-18:0, 2-18:1) acyltransferase, mitochondrial membrane, EC 2.3.1.23
   monolysocardiolipin (1-18:0, 2-16:1, 4-16:1) + phosphatidylcholine (1-18:0, 2-18:1) ⇌ cardiolipin (1-18:0, 2-16:1, 3-18:1, 4-16:1) + 1-acylglycerophosphocholine (18:0)  (mitochondrial membrane)
   Genes: TAZ1
   Evidence: PMID 22345606

337. MLCL (1-18:0, 2-16:1, 4-18:1):PC (1-18:0, 2-16:1) acyltransferase, mitochondrial membrane, EC 2.3.1.23
   monolysocardiolipin (1-18:0, 2-16:1, 4-18:1) + phosphatidylcholine (1-18:0, 2-16:1) ⇌ cardiolipin (1-18:0, 2-16:1, 3-16:1, 4-18:1) + 1-acylglycerophosphocholine (18:0)  (mitochondrial membrane)
   Genes: TAZ1
   Evidence: PMID 22345606

338. MLCL (1-18:0, 2-16:1, 4-18:1):PC (1-16:0, 2-16:1) acyltransferase, mitochondrial membrane, EC 2.3.1.23
   monolysocardiolipin (1-18:0, 2-16:1, 4-18:1) + phosphatidylcholine (1-16:0, 2-16:1) ⇌ cardiolipin (1-18:0, 2-16:1, 3-16:1, 4-18:1) + 1-acylglycerophosphocholine (16:0)  (mitochondrial membrane)
   Genes: TAZ1
   Evidence: PMID 22345606

339. MLCL (1-18:0, 2-16:1, 4-18:1):PC (1-16:1, 2-16:1) acyltransferase, mitochondrial membrane, EC 2.3.1.23
   monolysocardiolipin (1-18:0, 2-16:1, 4-18:1) + phosphatidylcholine (1-16:1, 2-16:1) ⇌ cardiolipin (1-18:0, 2-16:1, 3-16:1, 4-18:1) + 1-acylglycerophosphocholine (16:1)  (mitochondrial membrane)
   Genes: TAZ1
   Evidence: PMID 22345606

340. MLCL (1-18:0, 2-16:1, 4-18:1):PC (1-18:1, 2-16:1) acyltransferase, mitochondrial membrane, EC 2.3.1.23
   monolysocardiolipin (1-18:0, 2-16:1, 4-18:1) + phosphatidylcholine (1-18:1, 2-16:1) ⇌ cardiolipin (1-18:0, 2-16:1, 3-16:1, 4-18:1) + 1-acylglycerophosphocholine (18:1)  (mitochondrial membrane)
   Genes: TAZ1
   Evidence: PMID 22345606

341. MLCL (1-18:0, 2-16:1, 4-18:1):PC (1-18:1, 2-18:1) acyltransferase, mitochondrial membrane, EC 2.3.1.23
   monolysocardiolipin (1-18:0, 2-16:1, 4-18:1) + phosphatidylcholine (1-18:1, 2-18:1) ⇌ 1-acylglycerophosphocholine (18:1) + cardiolipin (1-18:0, 2-16:1, 3-18:1, 4-18:1)  (mitochondrial membrane)
   Genes: TAZ1
   Evidence: PMID 22345606

342. MLCL (1-18:1, 2-16:1, 4-18:1):PC (1-18:1, 2-18:1) acyltransferase, mitochondrial membrane, EC 2.3.1.23
   monolysocardiolipin (1-18:1, 2-16:1, 4-18:1) + phosphatidylcholine (1-18:1, 2-18:1) ⇌ 1-acylglycerophosphocholine (18:1) + cardiolipin (1-18:1, 2-16:1, 3-18:1, 4-18:1)  (mitochondrial membrane)
   Genes: TAZ1
   Evidence: PMID 22345606

343. MLCL (1-16:0, 2-18:1, 4-16:1):PC (1-18:1, 2-16:1) acyltransferase, mitochondrial membrane, EC 2.3.1.23
   monolysocardiolipin (1-16:0, 2-18:1, 4-16:1) + phosphatidylcholine (1-18:1, 2-16:1) ⇌ cardiolipin (1-16:0, 2-18:1, 3-16:1, 4-16:1) + 1-acylglycerophosphocholine (18:1)  (mitochondrial membrane)
   Genes: TAZ1
   Evidence: PMID 22345606

344. MLCL (1-16:0, 2-18:1, 4-16:1):PC (1-16:0, 2-16:1) acyltransferase, mitochondrial membrane, EC 2.3.1.23
   monolysocardiolipin (1-16:0, 2-18:1, 4-16:1) + phosphatidylcholine (1-16:0, 2-16:1) ⇌ cardiolipin (1-16:0, 2-18:1, 3-16:1, 4-16:1) + 1-acylglycerophosphocholine (16:0)  (mitochondrial membrane)
   Genes: TAZ1
   Evidence: PMID 22345606

345. MLCL (1-16:0, 2-18:1, 4-16:1):PC (1-16:1, 2-16:1) acyltransferase, mitochondrial membrane, EC 2.3.1.23
   monolysocardiolipin (1-16:0, 2-18:1, 4-16:1) + phosphatidylcholine (1-16:1, 2-16:1) ⇌ cardiolipin (1-16:0, 2-18:1, 3-16:1, 4-16:1) + 1-acylglycerophosphocholine (16:1)  (mitochondrial membrane)
   Genes: TAZ1
   Evidence: PMID 22345606

346. MLCL (1-16:0, 2-18:1, 4-16:1):PC (1-18:0, 2-16:1) acyltransferase, mitochondrial membrane, EC 2.3.1.23
   monolysocardiolipin (1-16:0, 2-18:1, 4-16:1) + phosphatidylcholine (1-18:0, 2-16:1) ⇌ cardiolipin (1-16:0, 2-18:1, 3-16:1, 4-16:1) + 1-acylglycerophosphocholine (18:0)  (mitochondrial membrane)
   Genes: TAZ1
   Evidence: PMID 22345606

347. MLCL (1-18:0, 2-16:1, 4-18:1):PC (1-18:0, 2-18:1) acyltransferase, mitochondrial membrane, EC 2.3.1.23
   monolysocardiolipin (1-18:0, 2-16:1, 4-18:1) + phosphatidylcholine (1-18:0, 2-18:1) ⇌ 1-acylglycerophosphocholine (18:0) + cardiolipin (1-18:0, 2-16:1, 3-18:1, 4-18:1)  (mitochondrial membrane)
   Genes: TAZ1
   Evidence: PMID 22345606

348. MLCL (1-18:1, 2-16:1, 4-18:1):PC (1-18:0, 2-18:1) acyltransferase, mitochondrial membrane, EC 2.3.1.23
   monolysocardiolipin (1-18:1, 2-16:1, 4-18:1) + phosphatidylcholine (1-18:0, 2-18:1) ⇌ 1-acylglycerophosphocholine (18:0) + cardiolipin (1-18:1, 2-16:1, 3-18:1, 4-18:1)  (mitochondrial membrane)
   Genes: TAZ1
   Evidence: PMID 22345606

349. MLCL (1-16:0, 2-18:1, 4-16:1):PC (1-18:0, 2-18:1) acyltransferase, mitochondrial membrane, EC 2.3.1.23
   monolysocardiolipin (1-16:0, 2-18:1, 4-16:1) + phosphatidylcholine (1-18:0, 2-18:1) ⇌ cardiolipin (1-16:0, 2-18:1, 3-18:1, 4-16:1) + 1-acylglycerophosphocholine (18:0)  (mitochondrial membrane)
   Genes: TAZ1
   Evidence: PMID 22345606

350. MLCL (1-16:0, 2-18:1, 4-16:1):PC (1-16:0, 2-18:1) acyltransferase, mitochondrial membrane, EC 2.3.1.23
   monolysocardiolipin (1-16:0, 2-18:1, 4-16:1) + phosphatidylcholine (1-16:0, 2-18:1) ⇌ cardiolipin (1-16:0, 2-18:1, 3-18:1, 4-16:1) + 1-acylglycerophosphocholine (16:0)  (mitochondrial membrane)
   Genes: TAZ1
   Evidence: PMID 22345606

351. MLCL (1-16:0, 2-18:1, 4-16:1):PC (1-16:1, 2-18:1) acyltransferase, mitochondrial membrane, EC 2.3.1.23
   monolysocardiolipin (1-16:0, 2-18:1, 4-16:1) + phosphatidylcholine (1-16:1, 2-18:1) ⇌ cardiolipin (1-16:0, 2-18:1, 3-18:1, 4-16:1) + 1-acylglycerophosphocholine (16:1)  (mitochondrial membrane)
   Genes: TAZ1
   Evidence: PMID 22345606

352. MLCL (1-16:0, 2-18:1, 4-16:1):PC (1-18:1, 2-18:1) acyltransferase, mitochondrial membrane, EC 2.3.1.23
   monolysocardiolipin (1-16:0, 2-18:1, 4-16:1) + phosphatidylcholine (1-18:1, 2-18:1) ⇌ cardiolipin (1-16:0, 2-18:1, 3-18:1, 4-16:1) + 1-acylglycerophosphocholine (18:1)  (mitochondrial membrane)
   Genes: TAZ1
   Evidence: PMID 22345606

353. MLCL (1-16:0, 2-18:1, 4-18:1):PC (1-18:1, 2-16:1) acyltransferase, mitochondrial membrane, EC 2.3.1.23
   monolysocardiolipin (1-16:0, 2-18:1, 4-18:1) + phosphatidylcholine (1-18:1, 2-16:1) ⇌ cardiolipin (1-16:0, 2-18:1, 3-16:1, 4-18:1) + 1-acylglycerophosphocholine (18:1)  (mitochondrial membrane)
   Genes: TAZ1
   Evidence: PMID 22345606

354. MLCL (1-16:0, 2-18:1, 4-18:1):PC (1-16:0, 2-16:1) acyltransferase, mitochondrial membrane, EC 2.3.1.23
   monolysocardiolipin (1-16:0, 2-18:1, 4-18:1) + phosphatidylcholine (1-16:0, 2-16:1) ⇌ cardiolipin (1-16:0, 2-18:1, 3-16:1, 4-18:1) + 1-acylglycerophosphocholine (16:0)  (mitochondrial membrane)
   Genes: TAZ1
   Evidence: PMID 22345606

355. MLCL (1-16:0, 2-18:1, 4-18:1):PC (1-16:1, 2-16:1) acyltransferase, mitochondrial membrane, EC 2.3.1.23
   monolysocardiolipin (1-16:0, 2-18:1, 4-18:1) + phosphatidylcholine (1-16:1, 2-16:1) ⇌ cardiolipin (1-16:0, 2-18:1, 3-16:1, 4-18:1) + 1-acylglycerophosphocholine (16:1)  (mitochondrial membrane)
   Genes: TAZ1
   Evidence: PMID 22345606

356. MLCL (1-16:0, 2-18:1, 4-18:1):PC (1-18:0, 2-16:1) acyltransferase, mitochondrial membrane, EC 2.3.1.23
   monolysocardiolipin (1-16:0, 2-18:1, 4-18:1) + phosphatidylcholine (1-18:0, 2-16:1) ⇌ cardiolipin (1-16:0, 2-18:1, 3-16:1, 4-18:1) + 1-acylglycerophosphocholine (18:0)  (mitochondrial membrane)
   Genes: TAZ1
   Evidence: PMID 22345606

357. MLCL (1-16:0, 2-18:1, 4-18:1):PC (1-18:0, 2-18:1) acyltransferase, mitochondrial membrane, EC 2.3.1.23
   monolysocardiolipin (1-16:0, 2-18:1, 4-18:1) + phosphatidylcholine (1-18:0, 2-18:1) ⇌ 1-acylglycerophosphocholine (18:0) + cardiolipin (1-16:0, 2-18:1, 3-18:1, 4-18:1)  (mitochondrial membrane)
   Genes: TAZ1
   Evidence: PMID 22345606

358. MLCL (1-16:1, 2-18:1, 4-18:1):PC (1-18:0, 2-18:1) acyltransferase, mitochondrial membrane, EC 2.3.1.23
   monolysocardiolipin (1-16:1, 2-18:1, 4-18:1) + phosphatidylcholine (1-18:0, 2-18:1) ⇌ 1-acylglycerophosphocholine (18:0) + cardiolipin (1-16:1, 2-18:1, 3-18:1, 4-18:1)  (mitochondrial membrane)
   Genes: TAZ1
   Evidence: PMID 22345606

359. lysoPC acyltransferase (1-18:0, 2-16:1), mitochondrial membrane
   1-acylglycerophosphocholine (18:0) + palmitoleoyl-CoA(4-) → phosphatidylcholine (1-18:0, 2-16:1) + CoA  (mitochondrial membrane)

360. lysoPC acyltransferase (1-18:0, 2-18:1), mitochondrial membrane
   1-acylglycerophosphocholine (18:0) + oleoyl-CoA → phosphatidylcholine (1-18:0, 2-18:1) + CoA  (mitochondrial membrane)

361. MLCL (1-16:1, 2-18:1, 4-18:1):PC (1-16:0, 2-18:1) acyltransferase, mitochondrial membrane, EC 2.3.1.23
   monolysocardiolipin (1-16:1, 2-18:1, 4-18:1) + phosphatidylcholine (1-16:0, 2-18:1) ⇌ 1-acylglycerophosphocholine (16:0) + cardiolipin (1-16:1, 2-18:1, 3-18:1, 4-18:1)  (mitochondrial membrane)
   Genes: TAZ1
   Evidence: PMID 22345606

362. MLCL (2-18:1, 3-16:0, 4-16:1):PC (1-16:0, 2-18:1) acyltransferase, mitochondrial membrane, EC 2.3.1.23
   monolysocardiolipin (2-18:1, 3-16:0, 4-16:1) + phosphatidylcholine (1-16:0, 2-18:1) ⇌ 1-acylglycerophosphocholine (16:0) + cardiolipin (1-18:1, 2-18:1, 3-16:0, 4-16:1)  (mitochondrial membrane)
   Genes: TAZ1
   Evidence: PMID 22345606

363. MLCL (2-18:1, 3-16:1, 4-16:1):PC (1-16:0, 2-18:1) acyltransferase, mitochondrial membrane, EC 2.3.1.23
   monolysocardiolipin (2-18:1, 3-16:1, 4-16:1) + phosphatidylcholine (1-16:0, 2-18:1) ⇌ 1-acylglycerophosphocholine (16:0) + cardiolipin (1-18:1, 2-18:1, 3-16:1, 4-16:1)  (mitochondrial membrane)
   Genes: TAZ1
   Evidence: PMID 22345606

364. MLCL (2-18:1, 3-18:0, 4-16:1):PC (1-16:0, 2-18:1) acyltransferase, mitochondrial membrane, EC 2.3.1.23
   monolysocardiolipin (2-18:1, 3-18:0, 4-16:1) + phosphatidylcholine (1-16:0, 2-18:1) ⇌ 1-acylglycerophosphocholine (16:0) + cardiolipin (1-18:1, 2-18:1, 3-18:0, 4-16:1)  (mitochondrial membrane)
   Genes: TAZ1
   Evidence: PMID 22345606

365. MLCL (2-18:1, 3-18:1, 4-16:1):PC (1-16:0, 2-18:1) acyltransferase, mitochondrial membrane, EC 2.3.1.23
   monolysocardiolipin (2-18:1, 3-18:1, 4-16:1) + phosphatidylcholine (1-16:0, 2-18:1) ⇌ 1-acylglycerophosphocholine (16:0) + cardiolipin (1-18:1, 2-18:1, 3-18:1, 4-16:1)  (mitochondrial membrane)
   Genes: TAZ1
   Evidence: PMID 22345606

366. MLCL (2-18:1, 3-16:0, 4-18:1):PC (1-16:0, 2-18:1) acyltransferase, mitochondrial membrane, EC 2.3.1.23
   monolysocardiolipin (2-18:1, 3-16:0, 4-18:1) + phosphatidylcholine (1-16:0, 2-18:1) ⇌ 1-acylglycerophosphocholine (16:0) + cardiolipin (1-18:1, 2-18:1, 3-16:0, 4-18:1)  (mitochondrial membrane)
   Genes: TAZ1
   Evidence: PMID 22345606

367. MLCL (2-18:1, 3-16:1, 4-18:1):PC (1-16:0, 2-18:1) acyltransferase, mitochondrial membrane, EC 2.3.1.23
   monolysocardiolipin (2-18:1, 3-16:1, 4-18:1) + phosphatidylcholine (1-16:0, 2-18:1) ⇌ 1-acylglycerophosphocholine (16:0) + cardiolipin (1-18:1, 2-18:1, 3-16:1, 4-18:1)  (mitochondrial membrane)
   Genes: TAZ1
   Evidence: PMID 22345606

368. MLCL (1-16:0, 2-16:1, 4-18:1):PC (1-16:0, 2-18:1) acyltransferase, mitochondrial membrane, EC 2.3.1.23
   monolysocardiolipin (1-16:0, 2-16:1, 4-18:1) + phosphatidylcholine (1-16:0, 2-18:1) ⇌ 1-acylglycerophosphocholine (16:0) + cardiolipin (1-16:0, 2-16:1, 3-18:1, 4-18:1)  (mitochondrial membrane)
   Genes: TAZ1
   Evidence: PMID 22345606

369. MLCL (1-16:1, 2-16:1, 4-18:1):PC (1-16:0, 2-18:1) acyltransferase, mitochondrial membrane, EC 2.3.1.23
   monolysocardiolipin (1-16:1, 2-16:1, 4-18:1) + phosphatidylcholine (1-16:0, 2-18:1) ⇌ 1-acylglycerophosphocholine (16:0) + cardiolipin (1-16:1, 2-16:1, 3-18:1, 4-18:1)  (mitochondrial membrane)
   Genes: TAZ1
   Evidence: PMID 22345606

370. MLCL (1-18:0, 2-16:1, 4-18:1):PC (1-16:0, 2-18:1) acyltransferase, mitochondrial membrane, EC 2.3.1.23
   monolysocardiolipin (1-18:0, 2-16:1, 4-18:1) + phosphatidylcholine (1-16:0, 2-18:1) ⇌ 1-acylglycerophosphocholine (16:0) + cardiolipin (1-18:0, 2-16:1, 3-18:1, 4-18:1)  (mitochondrial membrane)
   Genes: TAZ1
   Evidence: PMID 22345606

371. MLCL (1-18:1, 2-16:1, 4-18:1):PC (1-16:0, 2-18:1) acyltransferase, mitochondrial membrane, EC 2.3.1.23
   monolysocardiolipin (1-18:1, 2-16:1, 4-18:1) + phosphatidylcholine (1-16:0, 2-18:1) ⇌ 1-acylglycerophosphocholine (16:0) + cardiolipin (1-18:1, 2-16:1, 3-18:1, 4-18:1)  (mitochondrial membrane)
   Genes: TAZ1
   Evidence: PMID 22345606

372. MLCL (1-16:0, 2-18:1, 4-18:1):PC (1-16:0, 2-18:1) acyltransferase, mitochondrial membrane, EC 2.3.1.23
   monolysocardiolipin (1-16:0, 2-18:1, 4-18:1) + phosphatidylcholine (1-16:0, 2-18:1) ⇌ 1-acylglycerophosphocholine (16:0) + cardiolipin (1-16:0, 2-18:1, 3-18:1, 4-18:1)  (mitochondrial membrane)
   Genes: TAZ1
   Evidence: PMID 22345606

373. lysoPC acyltransferase (1-16:0, 2-16:1), mitochondrial membrane
   1-acylglycerophosphocholine (16:0) + palmitoleoyl-CoA(4-) → phosphatidylcholine (1-16:0, 2-16:1) + CoA  (mitochondrial membrane)

374. lysoPC acyltransferase (1-16:0, 2-18:1), mitochondrial membrane
   1-acylglycerophosphocholine (16:0) + oleoyl-CoA → phosphatidylcholine (1-16:0, 2-18:1) + CoA  (mitochondrial membrane)

375. MLCL (1-16:0, 2-18:1, 4-18:1):PC (1-16:1, 2-18:1) acyltransferase, mitochondrial membrane, EC 2.3.1.23
   monolysocardiolipin (1-16:0, 2-18:1, 4-18:1) + phosphatidylcholine (1-16:1, 2-18:1) ⇌ 1-acylglycerophosphocholine (16:1) + cardiolipin (1-16:0, 2-18:1, 3-18:1, 4-18:1)  (mitochondrial membrane)
   Genes: TAZ1
   Evidence: PMID 22345606

376. MLCL (2-18:1, 3-16:0, 4-16:1):PC (1-16:1, 2-18:1) acyltransferase, mitochondrial membrane, EC 2.3.1.23
   monolysocardiolipin (2-18:1, 3-16:0, 4-16:1) + phosphatidylcholine (1-16:1, 2-18:1) ⇌ 1-acylglycerophosphocholine (16:1) + cardiolipin (1-18:1, 2-18:1, 3-16:0, 4-16:1)  (mitochondrial membrane)
   Genes: TAZ1
   Evidence: PMID 22345606

377. MLCL (2-18:1, 3-16:1, 4-16:1):PC (1-16:1, 2-18:1) acyltransferase, mitochondrial membrane, EC 2.3.1.23
   monolysocardiolipin (2-18:1, 3-16:1, 4-16:1) + phosphatidylcholine (1-16:1, 2-18:1) ⇌ 1-acylglycerophosphocholine (16:1) + cardiolipin (1-18:1, 2-18:1, 3-16:1, 4-16:1)  (mitochondrial membrane)
   Genes: TAZ1
   Evidence: PMID 22345606

378. MLCL (2-18:1, 3-18:0, 4-16:1):PC (1-16:1, 2-18:1) acyltransferase, mitochondrial membrane, EC 2.3.1.23
   monolysocardiolipin (2-18:1, 3-18:0, 4-16:1) + phosphatidylcholine (1-16:1, 2-18:1) ⇌ 1-acylglycerophosphocholine (16:1) + cardiolipin (1-18:1, 2-18:1, 3-18:0, 4-16:1)  (mitochondrial membrane)
   Genes: TAZ1
   Evidence: PMID 22345606

379. MLCL (2-18:1, 3-18:1, 4-16:1):PC (1-16:1, 2-18:1) acyltransferase, mitochondrial membrane, EC 2.3.1.23
   monolysocardiolipin (2-18:1, 3-18:1, 4-16:1) + phosphatidylcholine (1-16:1, 2-18:1) ⇌ 1-acylglycerophosphocholine (16:1) + cardiolipin (1-18:1, 2-18:1, 3-18:1, 4-16:1)  (mitochondrial membrane)
   Genes: TAZ1
   Evidence: PMID 22345606

380. MLCL (2-18:1, 3-16:0, 4-18:1):PC (1-16:1, 2-18:1) acyltransferase, mitochondrial membrane, EC 2.3.1.23
   monolysocardiolipin (2-18:1, 3-16:0, 4-18:1) + phosphatidylcholine (1-16:1, 2-18:1) ⇌ 1-acylglycerophosphocholine (16:1) + cardiolipin (1-18:1, 2-18:1, 3-16:0, 4-18:1)  (mitochondrial membrane)
   Genes: TAZ1
   Evidence: PMID 22345606

381. MLCL (2-18:1, 3-16:1, 4-18:1):PC (1-16:1, 2-18:1) acyltransferase, mitochondrial membrane, EC 2.3.1.23
   monolysocardiolipin (2-18:1, 3-16:1, 4-18:1) + phosphatidylcholine (1-16:1, 2-18:1) ⇌ 1-acylglycerophosphocholine (16:1) + cardiolipin (1-18:1, 2-18:1, 3-16:1, 4-18:1)  (mitochondrial membrane)
   Genes: TAZ1
   Evidence: PMID 22345606

382. MLCL (1-16:0, 2-16:1, 4-18:1):PC (1-16:1, 2-18:1) acyltransferase, mitochondrial membrane, EC 2.3.1.23
   monolysocardiolipin (1-16:0, 2-16:1, 4-18:1) + phosphatidylcholine (1-16:1, 2-18:1) ⇌ 1-acylglycerophosphocholine (16:1) + cardiolipin (1-16:0, 2-16:1, 3-18:1, 4-18:1)  (mitochondrial membrane)
   Genes: TAZ1
   Evidence: PMID 22345606

383. MLCL (1-16:1, 2-16:1, 4-18:1):PC (1-16:1, 2-18:1) acyltransferase, mitochondrial membrane, EC 2.3.1.23
   monolysocardiolipin (1-16:1, 2-16:1, 4-18:1) + phosphatidylcholine (1-16:1, 2-18:1) ⇌ 1-acylglycerophosphocholine (16:1) + cardiolipin (1-16:1, 2-16:1, 3-18:1, 4-18:1)  (mitochondrial membrane)
   Genes: TAZ1
   Evidence: PMID 22345606

384. MLCL (1-18:0, 2-16:1, 4-18:1):PC (1-16:1, 2-18:1) acyltransferase, mitochondrial membrane, EC 2.3.1.23
   monolysocardiolipin (1-18:0, 2-16:1, 4-18:1) + phosphatidylcholine (1-16:1, 2-18:1) ⇌ 1-acylglycerophosphocholine (16:1) + cardiolipin (1-18:0, 2-16:1, 3-18:1, 4-18:1)  (mitochondrial membrane)
   Genes: TAZ1
   Evidence: PMID 22345606

385. MLCL (1-18:1, 2-16:1, 4-18:1):PC (1-16:1, 2-18:1) acyltransferase, mitochondrial membrane, EC 2.3.1.23
   monolysocardiolipin (1-18:1, 2-16:1, 4-18:1) + phosphatidylcholine (1-16:1, 2-18:1) ⇌ 1-acylglycerophosphocholine (16:1) + cardiolipin (1-18:1, 2-16:1, 3-18:1, 4-18:1)  (mitochondrial membrane)
   Genes: TAZ1
   Evidence: PMID 22345606

386. MLCL (1-16:1, 2-18:1, 4-18:1):PC (1-16:1, 2-18:1) acyltransferase, mitochondrial membrane, EC 2.3.1.23
   monolysocardiolipin (1-16:1, 2-18:1, 4-18:1) + phosphatidylcholine (1-16:1, 2-18:1) ⇌ 1-acylglycerophosphocholine (16:1) + cardiolipin (1-16:1, 2-18:1, 3-18:1, 4-18:1)  (mitochondrial membrane)
   Genes: TAZ1
   Evidence: PMID 22345606

387. lysoPC acyltransferase (1-16:1, 2-16:1), mitochondrial membrane
   1-acylglycerophosphocholine (16:1) + palmitoleoyl-CoA(4-) → phosphatidylcholine (1-16:1, 2-16:1) + CoA  (mitochondrial membrane)

388. lysoPC acyltransferase (1-16:1, 2-18:1), mitochondrial membrane
   1-acylglycerophosphocholine (16:1) + oleoyl-CoA → phosphatidylcholine (1-16:1, 2-18:1) + CoA  (mitochondrial membrane)

389. MLCL (1-16:1, 2-18:1, 4-18:1):PC (1-18:1, 2-18:1) acyltransferase, mitochondrial membrane, EC 2.3.1.23
   monolysocardiolipin (1-16:1, 2-18:1, 4-18:1) + phosphatidylcholine (1-18:1, 2-18:1) ⇌ 1-acylglycerophosphocholine (18:1) + cardiolipin (1-16:1, 2-18:1, 3-18:1, 4-18:1)  (mitochondrial membrane)
   Genes: TAZ1
   Evidence: PMID 22345606

390. MLCL (1-16:0, 2-18:1, 4-18:1):PC (1-18:1, 2-18:1) acyltransferase, mitochondrial membrane, EC 2.3.1.23
   monolysocardiolipin (1-16:0, 2-18:1, 4-18:1) + phosphatidylcholine (1-18:1, 2-18:1) ⇌ 1-acylglycerophosphocholine (18:1) + cardiolipin (1-16:0, 2-18:1, 3-18:1, 4-18:1)  (mitochondrial membrane)
   Genes: TAZ1
   Evidence: PMID 22345606

391. lysoPC acyltransferase (1-18:1, 2-16:1), mitochondrial membrane
   1-acylglycerophosphocholine (18:1) + palmitoleoyl-CoA(4-) → phosphatidylcholine (1-18:1, 2-16:1) + CoA  (mitochondrial membrane)

392. lysoPC acyltransferase (1-18:1, 2-18:1), mitochondrial membrane
   1-acylglycerophosphocholine (18:1) + oleoyl-CoA → phosphatidylcholine (1-18:1, 2-18:1) + CoA  (mitochondrial membrane)

Subsystem: Glycerophospholipid metabolism